EMBL GEMs Erysipelatoclostridium ramosum DSM 1402: Alternate Carbon Metabolism
Organism: Erysipelatoclostridium ramosum DSM 1402
62 reactions and 65 genes.
The model file names no subsystems; reactions are grouped by the subsystem or pathway that their identifiers have in BiGG, VMH, KEGG or MetaCyc, so a group may be only a fragment of its pathway.

reaction | equation | compartment | EC | gene rule | PMID
Arbutin 6-phosphate glucohydrolase | Arbutin 6-phosphate + H2O => D-Glucose 6-phosphate + Hydroquinone | cytosol | 3.2.1.86 | I6I62_RS02675 or WP_003537516.1 | -
Phosphoglucomutase | D-Glucose 1-phosphate <=> D-Glucose 6-phosphate | cytosol | 5.4.2.5 | gpmI or WP_003536133.1 or glmM or I6I62_RS04320 or I6I62_RS06420 | -
Alpha,alpha-trehalose-phosphate synthase (UDP-forming) | D-Glucose 6-phosphate + UDPglucose => H+ + Alpha,alpha'-Trehalose 6-phosphate + UDP | cytosol | 2.4.1.15 | - | -
Trehalose-6-phosphate hydrolase | H2O + Alpha,alpha'-Trehalose 6-phosphate => D-Glucose 6-phosphate + D-Glucose | cytosol | 3.2.1.93 | WP_003538671.1 or I6I62_RS14580 or treC | -
N-acetylmuramate 6-phosphate hydrolase | N-acetylmuramate 6-phosphate + H2O => N-Acetyl-D-glucosamine 6-phosphate + D-Lactate | cytosol | 4.2.1.126 | WP_008792478.1 | -
N-acetylglucosamine-6-phosphate deacetylase | N-Acetyl-D-glucosamine 6-phosphate + H2O => Acetate + D-Glucosamine 6-phosphate | cytosol | 3.5.1.25 | nagA | -
Glucosamine-6-phosphate deaminase | D-Glucosamine 6-phosphate + H2O => D-Fructose 6-phosphate + Ammonium | cytosol | 3.5.99.6 | WP_040434331.1 | -
D-fructose 6-phosphate phosphatase | D-Fructose 6-phosphate + H2O => D-Fructose + Phosphate | cytosol | - | I6I62_RS04440 | -
Hexokinase (D-fructose:ATP) | ATP + D-Fructose => ADP + D-Fructose 6-phosphate + H+ | cytosol | 2.7.1.4 | I6I62_RS09595 | -
Mannose-6-phosphate isomerase | D-Mannose 6-phosphate <=> D-Fructose 6-phosphate | cytosol | 5.3.1.8 | I6I62_RS02830 or WP_003537191.1 | -
N-acetylmannosamine 6-phosphate epimerase | N-Acetyl-D-mannosamine 6-phosphate <=> N-Acetyl-D-glucosamine 6-phosphate | cytosol | 5.1.3.9 | I6I62_RS13385 or I6I62_RS00315 | -
Alcohol dehydrogenase (butanol) | NAD+ + Butanol <=> Butanal + H+ + NADH | cytosol | 1.1.1, 1.1.1.- | - | -
N-acetyl-D-mannosamine kinase | N-Acetyl-D-mannosamine + ATP => N-Acetyl-D-mannosamine 6-phosphate + ADP + H+ | cytosol | 2.7.1.60 | hprK | -
L-fucose isomerase | D Arabinose <=> D-Ribulose | cytosol | 5.3.1.3 | WP_003534389.1 | -
6-phospho-beta-glucosidase | H2O + 6pgg c => D-Glucose 6-phosphate + D-Glucose | cytosol | - | I6I62_RS02675 or WP_003537516.1 | -
3,5-cyclic-nucleotide phosphodiesterase | H2O + Cyclic diguanosine monophosphate => H+ + 5-Phosphoguanylyl(3->5)guanosine | cytosol | - | WP_003535648.1 or WP_003536081.1 or WP_003536202.1 or I6I62_RS06165 or I6I62_RS05890 or WP_003538655.1 | -
Deoxyribokinase | ATP + Deoxyribose => 2-Deoxy-D-ribose 5-phosphate + ADP + H+ | cytosol | 2.7.1.15 | I6I62_RS07010 | -
Deoxyribose-phosphate aldolase | 2-Deoxy-D-ribose 5-phosphate => Acetaldehyde + Glyceraldehyde 3-phosphate | cytosol | 4.1.2.4 | deoC | -
Tagatose-bisphosphate aldolase | D-Tagatose 1,6-biphosphate <=> Dihydroxyacetone phosphate + Glyceraldehyde 3-phosphate | cytosol | 4.1.2.40 | - | -
Glycerol-3-phosphate dehydrogenase (NADP) | Glycerol 3-phosphate + NADP+ <=> Dihydroxyacetone phosphate + H+ + NADPH | cytosol | 1.1.1.94 | I6I62_RS08515 | -
Phosphopentomutase 2 (deoxyribose) | 2-Deoxy-D-ribose 1-phosphate <=> 2-Deoxy-D-ribose 5-phosphate | cytosol | 5.4.2.7 | WP_040434395.1 | -
Beta-fructofuranosidase | H2O + Sucrose 6-phosphate => D-Fructose + D-Glucose 6-phosphate | cytosol | 3.2.1.26 | WP_003534846.1 or WP_003536177.1 | -
Fructose-1-phosphate kinase | ATP + D-Fructose 1-phosphate => ADP + D-Fructose 1,6-bisphosphate + H+ | cytosol | 2.7.1.56 | pfkB | -
A-galactosidase (melibiose) | H2O + Melibiose => D-Galactose + D-Glucose | cytosol | 3.2.1.22 | WP_003534439.1 | -
Galactokinase | ATP + D-Galactose <=> ADP + Alpha-D-Galactose 1-phosphate + H+ | cytosol | 2.7.1.6 | WP_003534468.1 | -
UDPglucose--hexose-1-phosphate uridylyltransferase | Alpha-D-Galactose 1-phosphate + UDPglucose <=> D-Glucose 1-phosphate + UDPgalactose | cytosol | 2.7.7.12 | - | -
UDPglucose 4-epimerase | UDPglucose <=> UDPgalactose | cytosol | 5.1.3.2 | galE or WP_003534749.1 or WP_003534760.1 or I6I62_RS02350 or galE or WP_003538811.1 | -
Glucuronate isomerase (D-glucuronate) | D-Glucuronate <=> D-Fructuronate | cytosol | 5.3.1.12 | - | -
Mannonate oxidoreductase | D-Mannonate + NAD+ <=> D-Fructuronate + H+ + NADH | cytosol | 1.1.1.57 | - | -
Ketoinositol reductase | Myo-Inositol + NADP+ <=> H+ + NADPH + 2-Inosose | cytosol | - | I6I62_RS10470 or I6I62_RS11070 | -
B-galactosidase | H2O + Lactose => D-Galactose + D-Glucose | cytosol | 3.2.1.23 | WP_003534454.1 | -
B-galactosidase | H2O + Lactose => D-Galactose + D-Glucose | periplasm | 3.2.1.23 | WP_003537338.1 | -
Lacaldehyde reductase (S-propane-1,2-diol forming) | H+ + L-Lactaldehyde + NADH <=> (S)-Propane-1,2-diol + NAD+ | cytosol | 1.1.1.77 | fucO | -
2-O-alpha-mannosyl-6-phosphate-D-glycerate hydrolase | H2O + 2(alpha-D-Mannosyl-6-phosphate)-D-glycerate => (R)-Glycerate + D-Mannose 6-phosphate | cytosol | 3.2.1.170 | WP_003538813.1 | -
Mannose 6-phosphate phosphatase | H2O + D-Mannose 6-phosphate => D-Mannose + Phosphate | cytosol | - | I6I62_RS04440 | -
Phosphomannomutase | D-Mannose 1-phosphate <=> D-Mannose 6-phosphate | cytosol | 5.4.2.8 | I6I62_RS01520 | -
Methylisocitrate lyase | Methylisocitrate <=> Pyruvate + Succinate | cytosol | 4.1.3.30 | - | -
D-mannonate hydrolyase | D-Mannonate => 2-Dehydro-3-deoxy-D-gluconate + H2O | cytosol | 4.2.1.8 | uxuA | -
2-dehydro-3-deoxygluconokinase | 2-Dehydro-3-deoxy-D-gluconate + ATP => 2-Dehydro-3-deoxy-D-gluconate 6-phosphate + ADP + H+ | cytosol | 2.7.1.45 | WP_003537947.1 | -
2-Oxobutanoate formate lyase | 2-Oxobutanoate + CoA => Formate + Propanoyl-CoA | cytosol | 2.3.1.54 | (WP_003534768.1 and WP_003534769.1) or (pflA and WP_003534860.1) or (I6I62_RS00635 and I6I62_RS00640) | -
2-methylcitrate synthase | H2O + Oxaloacetate + Propanoyl-CoA => 2-Methylcitrate + CoA + H+ | cytosol | 2.3.3.5 | I6I62_RS05095 | -
Phosphate acetyltransferase | Phosphate + Propanoyl-CoA => CoA + Propanoyl phosphate | cytosol | 2.3.1.8 | - | -
Propionate kinase | ADP + Propanoyl phosphate <=> ATP + Propionate (n-C3:0) | cytosol | 2.7.2.15 | I6I62_RS07205 | -
Acetate-CoA ligase (ADP-forming) | ATP + CoA + Propionate (n-C3:0) => ADP + Phosphate + Propanoyl-CoA | cytosol | 6.2.1.13 | - | -
Phosphofructokinase | ATP + D-Tagatose 6-phosphate => ADP + H+ + D-Tagatose 1,6-biphosphate | cytosol | 2.7.1.56 | WP_003534661.1 or I6I62_RS06235 or pfkA | -
Phosphoglycolate phosphatase | 2-Phosphoglycolate + H2O => Glycolate + Phosphate | cytosol | 3.1.3.18 | I6I62_RS02820 or I6I62_RS06420 or I6I62_RS10535 | -
Glycolate oxidase | 2-Demethylmenaquinone 8 + Glycolate => 2-Demethylmenaquinol 8 + Glyoxylate | cytosol | - | - | -
Phosphopentomutase | Alpha-D-Ribose 1-phosphate <=> Alpha-D-Ribose 5-phosphate | cytosol | 5.4.2, 5.4.2.2, 5.4.2.7 | WP_040434395.1 | -
Ribose 5-phosphate phosphatase | H2O + Alpha-D-Ribose 5-phosphate => Phosphate + D-Ribose | cytosol | - | I6I62_RS04440 | -
Ribokinase | ATP + D-Ribose => ADP + H+ + Alpha-D-Ribose 5-phosphate | cytosol | 2.7.1.15 | I6I62_RS07010 | -
Sucrose hydrolyzing enzyme | H2O + Sucrose => D-Fructose + D-Glucose | cytosol | 3.2.1.48 | WP_003534846.1 or WP_003536177.1 or I6I62_RS14580 | -
Amylomaltase (maltotriose) | Maltose + Maltotriose => D-Glucose + Maltotetraose | cytosol | 2.4.1.25 | malQ | -
Amylomaltase (maltotetraose) | Maltose + Maltotetraose => D-Glucose + Maltopentaose | cytosol | 2.4.1.25 | malQ | -
Amylomaltase (maltopentaose) | Maltose + Maltopentaose => D-Glucose + Maltohexaose | cytosol | 2.4.1.25 | malQ | -
Amylomaltase (maltohexaose) | Maltose + Maltohexaose => D-Glucose + Maltoheptaose | cytosol | 2.4.1.25 | malQ | -
Maltodextrin glucosidase (maltoheptaose) | H2O + Maltoheptaose => D-Glucose + Maltohexaose | cytosol | 3.2.1.20 | I6I62_RS14580 | -
Maltodextrin glucosidase (maltohexaose) | H2O + Maltohexaose => D-Glucose + Maltopentaose | cytosol | 3.2.1.20 | I6I62_RS14580 | -
Maltodextrin glucosidase (maltopentaose) | H2O + Maltopentaose => D-Glucose + Maltotetraose | cytosol | 3.2.1.74 | I6I62_RS14580 | -
Maltodextrin glucosidase (maltotetraose) | H2O + Maltotetraose => D-Glucose + Maltotriose | cytosol | - | I6I62_RS14580 | -
Maltodextrin glucosidase (maltotriose) | H2O + Maltotriose => D-Glucose + Maltose | cytosol | 3.2.1.20 | I6I62_RS14580 | -
Glycerol-3-phosphatase | Glycerol 3-phosphate + H2O => Glycerol + Phosphate | cytosol | 3.1.3.21 | I6I62_RS04440 | -
Glycerol kinase | ATP + Glycerol => ADP + Glycerol 3-phosphate + H+ | cytosol | 2.7.1.30 | WP_003536141.1 | -